Glycine, serine and threonine metabolism - Dehalococcoides mccartyi CG5
KEGG pathway dmz00260
Organism: Dehalococcoides mccartyi CG5 (Prokaryotes > Bacteria > Chloroflexota > Dehalococcoides)
Genes are placed on KEGG's reference pathway by orthology. The organism may not use every step.
Class: Metabolism > Amino acid metabolism

Serine is derived from 3-phospho-D-glycerate, an intermediate of glycolysis, and glycine is derived from serine. Threonine is an essential amino acid, which animals cannot synthesize. In bacteria and plants, threonine is derived from aspartate.

Threonine biosynthesis, aspartate => homoserine => threonine (module M00018, partly present)
1) L-Aspartate => 4-Phospho-L-aspartate. ATP + L-Aspartate <=> ADP + 4-Phospho-L-aspartate (R00480, EC 2.7.2.4). Catalysed by aspartate kinase: X794_07425.
2) 4-Phospho-L-aspartate => L-Aspartate 4-semialdehyde. L-Aspartate 4-semialdehyde + Orthophosphate + NADP+ <=> 4-Phospho-L-aspartate + NADPH + H+ (R02291, EC 1.2.1.11). Catalysed by aspartate-semialdehyde dehydrogenase: X794_04220.
3) L-Aspartate 4-semialdehyde <=> L-Homoserine. L-Homoserine + NAD+ <=> L-Aspartate 4-semialdehyde + NADH + H+ (R01773, EC 1.1.1.3). Catalysed by homoserine dehydrogenase: X794_05020. Alternatively: L-Homoserine + NADP+ <=> L-Aspartate 4-semialdehyde + NADPH + H+ (R01775, EC 1.1.1.3). Catalysed by homoserine dehydrogenase: X794_05020.
4) L-Homoserine => O-Phospho-L-homoserine. Reaction R01771. No gene is listed for this step.
5) O-Phospho-L-homoserine => L-Threonine. O-Phospho-L-homoserine + H2O <=> L-Threonine + Orthophosphate (R01466, EC 4.2.3.1). Catalysed by threonine synthase: X794_05015.

Further reactions
* Glycine <=> L-Serine. 5,10-Methylenetetrahydrofolate + Glycine + H2O <=> Tetrahydrofolate + L-Serine (R00945, EC 2.1.2.1). Catalysed by glycine hydroxymethyltransferase: glyA (X794_01605).
* 3-Phospho-D-glycerate <=> 3-Phosphonooxypyruvate. 3-Phospho-D-glycerate + NAD+ <=> 3-Phosphonooxypyruvate + NADH + H+ (R01513, EC 1.1.1.95). Catalysed by D-3-phosphoglycerate dehydrogenase / 2-oxoglutarate reductase: X794_02405.
* L-Threonine <=> Glycine. L-Threonine <=> Glycine + Acetaldehyde (R00751, EC 4.1.2.48). Catalysed by threonine aldolase: X794_00720.
* Glycine <=> L-Allothreonine. L-Allothreonine <=> Glycine + Acetaldehyde (R06171, EC 4.1.2.48). Catalysed by threonine aldolase: X794_00720.
* L-Serine => L-Tryptophan. L-Serine + Indoleglycerol phosphate <=> L-Tryptophan + D-Glyceraldehyde 3-phosphate + H2O (R02722, EC 4.2.1.20). Catalysed by tryptophan synthase alpha chain: X794_06385; tryptophan synthase beta chain: X794_06380; tryptophan synthase beta chain: X794_04540.
* 2-Phospho-D-glycerate <=> 3-Phospho-D-glycerate (R01518, EC 5.4.2.12). Catalysed by 2,3-bisphosphoglycerate-independent phosphoglycerate mutase: X794_02940, X794_07435.
